Cardiolipin Biosynthesis CL(i-12:0/i-20:0/i-18:0/i-15:0) (SMP0053871, PW054779)

Organism: Homo sapiens
Category: Disease

Summary:
Cardiolipin (CL) is an important component of the inner mitochondrial membrane where it constitutes about 20% of the total lipid composition. It is essential for the optimal function of numerous enzymes that are involved in mitochondrial energy metabolism. (Wikipedia) Cardiolipin biosynthesis occurs mainly in the mitochondria, but there also exists an alternative synthesis route for CDP-diacylglycerol that takes place in the endoplasmic reticulum. This second route may supplement this pathway. All membrane-localized enzymes are coloured dark green in the image. First, dihydroxyacetone phosphate (or glycerone phosphate) from glycolysis is used by the cytosolic enzyme glycerol-3-phosphate dehydrogenase [NAD(+)] to synthesize sn-glycerol 3-phosphate. Second, the mitochondrial outer membrane enzyme glycerol-3-phosphate acyltransferase esterifies an acyl-group to the sn-1 position of sn-glycerol 3-phosphate to form 1-acyl-sn-glycerol 3-phosphate (lysophosphatidic acid or LPA). Third, the enzyme 1-acyl-sn-glycerol-3-phosphate acyltransferase converts LPA into phosphatidic acid (PA or 1,2-diacyl-sn-glycerol 3-phosphate) by esterifying an acyl-group to the sn-2 position of the glycerol backbone. PA is then transferred to the inner mitochondrial membrane to continue cardiolipin synthesis. Fourth, magnesium-dependent phosphatidate cytidylyltransferase catalyzes the conversion of PA into CDP-diacylglycerol. Fifth, CDP-diacylglycerol--glycerol-3-phosphate 3-phosphatidyltransferase synthesizes phosphatidylglycerophosphate (PGP). Sixth, phosphatidylglycerophosphatase and protein-tyrosine phosphatase dephosphorylates PGP to form phosphatidylglycerol (PG). Last, cardiolipin synthase catalyzes the synthesis of cardiolipin by transferring a phosphatidyl group from a second CDP-diacylglycerol to PG. It requires a divalent metal cation cofactor. Newly synthesized cardiolipins undergo remodeling, a process carried out by the enzyme tafazzin. A mutated tafazzin gene disrupts this post-synthetic remodeling and causes Barth syndrome (BTHS), an X-linked human disease (PMID: 16973164). BTHS patients seem to lack acyl specificity and consequently, many potential cardiolipin species can exist (PMID: 16226238).

Steps:
1. NADH + Dihydroxyacetone phosphate + Hydrogen Ion => NAD + Glycerol 3-phosphate; enzyme: Glycerol-3-phosphate dehydrogenase [NAD(+)], cytoplasmic (GPD1)
2. Isododecanoyl-CoA + Glycerol 3-phosphate => Coenzyme A + LPA(i-12:0/0:0); enzyme: Glycerol-3-phosphate acyltransferase 1, mitochondrial (GPAM)
3. LPA(i-12:0/0:0) + Isoeicosanoyl-CoA => Coenzyme A + PA(i-12:0/i-20:0); enzyme: 1-acyl-sn-glycerol-3-phosphate acyltransferase epsilon (AGPAT5)
4. Cytidine triphosphate + PA(i-12:0/i-20:0) => CDP-DG(i-12:0/i-20:0) + Pyrophosphate; enzyme: Phosphatidate cytidylyltransferase 2 (CDS2); EC 2.7.7.41
5. CDP-DG(i-12:0/i-20:0) + Glycerol 3-phosphate => Cytidine monophosphate + PGP(i-12:0/i-20:0); enzyme: CDP-diacylglycerol--glycerol-3-phosphate 3-phosphatidyltransferase, mitochondrial (PGS1); EC 2.7.8.5
6. Water + PGP(i-12:0/i-20:0) => Phosphate + PG(i-12:0/i-20:0); enzyme: Phosphatidylglycerophosphatase and protein-tyrosine phosphatase 1 (PTPMT1)
7. CDP-DG(i-18:0/i-15:0) + PG(i-12:0/i-20:0) => Cytidine monophosphate + CL(i-12:0/i-20:0/i-18:0/i-15:0); enzyme: Cardiolipin synthase (CRLS1)

Linked pathways:
Glycolysis via Dihydroxyacetone phosphate

Proteins:
Phosphatidate cytidylyltransferase 2 (CDS2, O95674); Cardiolipin synthase (CRLS1, Q9UJA2); CDP-diacylglycerol--glycerol-3-phosphate 3-phosphatidyltransferase, mitochondrial (PGS1, Q32NB8); Glycerol-3-phosphate acyltransferase 1, mitochondrial (GPAM, Q9HCL2); Glycerol-3-phosphate dehydrogenase [NAD(+)], cytoplasmic (GPD1, P21695); Phosphatidylglycerophosphatase and protein-tyrosine phosphatase 1 (PTPMT1, Q8WUK0); 1-acyl-sn-glycerol-3-phosphate acyltransferase epsilon (AGPAT5, Q9NUQ2)

Metabolites:
CDP-DG(i-12:0/i-20:0); CDP-DG(i-18:0/i-15:0); CL(i-12:0/i-20:0/i-18:0/i-15:0); Coenzyme A; Cytidine monophosphate; Cytidine triphosphate; Dihydroxyacetone phosphate; Glycerol 3-phosphate; Hydrogen Ion; Isododecanoyl-CoA; Isoeicosanoyl-CoA; LPA(i-12:0/0:0); NAD; NADH; PA(i-12:0/i-20:0); PG(i-12:0/i-20:0); PGP(i-12:0/i-20:0); Phosphate; Pyrophosphate; Water

References:
PMID 16678169, PMID 21173190, PMID 22409430, PMID 18238778, PMID 16460752, PMID 24549054, PMID 7772607, PMID 14702039, PMID 17974005